One subsystem of Croceibacter_0 (cgj-tang/MAMBO_MCMC_run), a genome-scale metabolic model of an organism or community that the file does not name: 21 reactions and 19 genes.
The model file names no subsystems; reactions are grouped by the subsystem or pathway that their identifiers have in BiGG, VMH, KEGG or MetaCyc, so a group may be only a fragment of its pathway.

reaction | equation | compartment | EC | gene rule | PMID
(S)-3-Hydroxyisobutyryl-CoA hydro-lyase | H2O + Methacrylyl-CoA <=> (S)-3-Hydroxyisobutyryl-CoA | cytosol_0 | 4.2.1.17 | (kb|g.381.peg.1826) or (kb|g.381.peg.8) or (kb|g.381.peg.2320) | -
(2S,3S)-3-hydroxy-2-methylbutanoyl-CoA:NAD+ oxidoreductase | NAD + 2-methyl-3-hydroxy-butyryl-CoA <=> NADH + H+ + 2-Methylacetoacetyl-CoA | cytosol_0 | 1.1.1.178, 1.1.1.35 | (kb|g.381.peg.821) and (kb|g.381.peg.821) | -
Propanoyl-CoA:acetyl-CoA C-acyltransferase | Acetyl-CoA + Propionyl-CoA <=> CoA + 2-Methylacetoacetyl-CoA | cytosol_0 | 2.3.1.16, 2.3.1.9 | (kb|g.381.peg.916) or (kb|g.381.peg.724) | -
L-Leucine:2-oxoglutarate aminotransferase | 2-Oxoglutarate + L-Leucine <=> L-Glutamate + 4MOP | cytosol_0 | 2.6.1.42, 2.6.1.6, 2.6.1.67 | (kb|g.381.peg.7) or (kb|g.381.peg.466) | -
L-Isoleucine:2-oxoglutarate aminotransferase | 2-Oxoglutarate + L-Isoleucine <=> L-Glutamate + 3MOP | cytosol_0 | 2.6.1.42 | (kb|g.381.peg.7) or (kb|g.381.peg.466) | -
L-Valine:2-oxoglutarate aminotransferase | 2-Oxoglutarate + L-Valine <=> L-Glutamate + 3-Methyl-2-oxobutanoate | cytosol_0 | 2.6.1.42, 2.6.1.6 | (kb|g.381.peg.7) or (kb|g.381.peg.466) | -
rxn07430 | TPP + H+ + 3-Methyl-2-oxobutanoate => CO2 + 2-Methyl-1-hydroxypropyl-TPP | cytosol_0 | 1.2.4.4 | ((kb|g.381.peg.547) or (kb|g.381.peg.1357) or (kb|g.381.peg.1918)) and ((kb|g.381.peg.547) or (kb|g.381.peg.1357) or (kb|g.381.peg.1918)) | -
rxn07431 | Lipoamide + 2-Methyl-1-hydroxypropyl-TPP <=> TPP + S-(2-Methylpropionyl)-dihydrolipoamide | cytosol_0 | 1.2.4.4 | ((kb|g.381.peg.547) or (kb|g.381.peg.1357) or (kb|g.381.peg.1918)) and ((kb|g.381.peg.547) or (kb|g.381.peg.1357) or (kb|g.381.peg.1918)) | -
rxn07435 | Lipoamide + 2-Methyl-1-hydroxybutyl-TPP <=> TPP + S-(2-Methylbutanoyl)-dihydrolipoamide-E | cytosol_0 | 1.2.4.4 | ((kb|g.381.peg.547) or (kb|g.381.peg.1357) or (kb|g.381.peg.1918)) and ((kb|g.381.peg.547) or (kb|g.381.peg.1357) or (kb|g.381.peg.1918)) | -
rxn07434 | TPP + H+ + 3MOP => CO2 + 2-Methyl-1-hydroxybutyl-TPP | cytosol_0 | 1.2.4.4 | ((kb|g.381.peg.547) or (kb|g.381.peg.1357) or (kb|g.381.peg.1918)) and ((kb|g.381.peg.547) or (kb|g.381.peg.1357) or (kb|g.381.peg.1918)) | -
rxn07432 | TPP + H+ + 4MOP => CO2 + 3-Methyl-1-hydroxybutyl-TPP | cytosol_0 | 1.2.4.4 | ((kb|g.381.peg.547) or (kb|g.381.peg.1357) or (kb|g.381.peg.1918)) and ((kb|g.381.peg.547) or (kb|g.381.peg.1357) or (kb|g.381.peg.1918)) | -
rxn07433 | Lipoamide + 3-Methyl-1-hydroxybutyl-TPP <=> TPP + S-(3-Methylbutanoyl)-dihydrolipoamide-E | cytosol_0 | 1.2.4.4 | ((kb|g.381.peg.547) or (kb|g.381.peg.1357) or (kb|g.381.peg.1918)) and ((kb|g.381.peg.547) or (kb|g.381.peg.1357) or (kb|g.381.peg.1918)) | -
3-methylbutanoyl-CoA:enzyme N6-(dihydrolipoyl)lysine | Dihydrolipoamide + Isovaleryl-CoA <=> CoA + S-(3-Methylbutanoyl)-dihydrolipoamide-E | cytosol_0 | 2.3.1.168 | (kb|g.381.peg.496) or (kb|g.381.peg.395) | -
(S)-2-methylbutanoyl-CoA:enzyme N6-(dihydrolipoyl)lysine | Dihydrolipoamide + 2-Methylbutyryl-CoA <=> CoA + S-(2-Methylbutanoyl)-dihydrolipoamide-E | cytosol_0 | 2.3.1.168 | (kb|g.381.peg.496) or (kb|g.381.peg.395) | -
2-methylpropanoyl-CoA:enzyme N6-(dihydrolipoyl)lysine | Dihydrolipoamide + Isobutyryl-CoA <=> CoA + S-(2-Methylpropionyl)-dihydrolipoamide | cytosol_0 | 2.3.1.168 | (kb|g.381.peg.496) or (kb|g.381.peg.395) | -
L-Valine:NAD+ oxidoreductase(deaminating) | H2O + NAD + L-Valine <=> NADH + NH3 + H+ + 3-Methyl-2-oxobutanoate | cytosol_0 | 1.4.1.-, 1.4.1.23, 1.4.1.9 | kb|g.381.peg.1716 | -
L-leucine:NAD+ oxidoreductase(deaminating) | H2O + NAD + L-Leucine <=> NADH + NH3 + H+ + 4MOP | cytosol_0 | 1.4.1.9 | kb|g.381.peg.1716 | -
(S)-3-Hydroxy-3-methylglutaryl-CoA hydro-lyase | HMG-CoA <=> H2O + 3-Methylglutaconyl-CoA | cytosol_0 | 4.2.1.18 | kb|g.381.peg.324 | -
3-Methylcrotonoyl-CoA:carbon-dioxide ligase (ADP-forming) | ATP + H2CO3 + Dimethylacryloyl-CoA <=> ADP + Phosphate + H+ + 3-Methylglutaconyl-CoA | cytosol_0 | 6.4.1.4 | (kb|g.381.peg.403) and unknown gene | -
2 Methyl 3 oxopropanoyl CoA CoA carbonylmutase | L-methylmalonyl-CoA <=> Succinyl-CoA | cytosol_0 | 5.4.99.2 | (kb|g.381.peg.949) or (kb|g.381.peg.472) or (kb|g.381.peg.894) | -
(2S,3S)-3-Hydroxy-2-methylbutanoyl-CoA hydro-liase | 2-methyl-3-hydroxy-butyryl-CoA <=> H2O + Tiglyl-CoA | cytosol_0 | 4.2.1.17 | ((kb|g.381.peg.1826) or (kb|g.381.peg.8) or (kb|g.381.peg.2320)) or (kb|g.381.peg.821) | -

Genes: kb|g.381.peg.1826, kb|g.381.peg.8, kb|g.381.peg.2320, kb|g.381.peg.821, kb|g.381.peg.7, kb|g.381.peg.466, kb|g.381.peg.547, kb|g.381.peg.1357, kb|g.381.peg.1918, kb|g.381.peg.496, kb|g.381.peg.395, kb|g.381.peg.324, kb|g.381.peg.916, kb|g.381.peg.724, kb|g.381.peg.1716, kb|g.381.peg.949, kb|g.381.peg.472, kb|g.381.peg.894, kb|g.381.peg.403

Subsystem: Valine, leucine and isoleucine degradation